iCN652 (dxg-9527/mqc): Arginine and proline metabolism
Organism: Acinetobacter baumannii AYE
34 reactions and 33 genes.
The model file names no subsystems; reactions are grouped by the subsystem or pathway that their identifiers have in BiGG, VMH, KEGG or MetaCyc, so a group may be only a fragment of its pathway.

reaction | equation | compartment | EC | gene rule | PMID
ABUTD: Aminobutyraldehyde dehydrogenase | 4-Aminobutanal + H2O + NAD+ → 4-Aminobutanoate + 2 H+ + NADH | cytosol | 1.2.1.-, 1.2.1.19, 1.2.1.3 | ABAYE1028 or ABAYE1460 or ABAYE2333 or ABAYE2837 | -
ABTA: 4-aminobutyrate transaminase | 4-Aminobutanoate + 2-Oxoglutarate ⇌ L-Glutamate + Succinic semialdehyde | cytosol | 2.6.1.19 | ABAYE0209 | -
GLU5K: Glutamate 5-kinase | ATP C10H12N5O13P3 + L-Glutamate → ADP C10H12N5O10P2 + L-Glutamate 5-phosphate | cytosol | 2.7.2.11 | ABAYE0962 | -
G5SD: Glutamate-5-semialdehyde dehydrogenase | L-Glutamate 5-phosphate + H+ + NADPH → L-Glutamate 5-semialdehyde + NADP+ + Phosphate | cytosol | 1.2.1.41 | ABAYE3276 | -
G5SADs: L-glutamate 5-semialdehyde dehydratase (spontaneous) | L-Glutamate 5-semialdehyde ⇌ 1-Pyrroline-5-carboxylate + H2O + H+ | cytosol | - | - | -
P5CD: 1-pyrroline-5-carboxylate dehydrogenase | 1-Pyrroline-5-carboxylate + 2 H2O + NAD+ → L-Glutamate + H+ + NADH | cytosol | 1.2.1.88, 1.5.1.12 | ABAYE2108 | -
ACGS: N-acetylglutamate synthase | Acetyl-CoA + L-Glutamate → N-Acetyl-L-glutamate + CoA + H+ | cytosol | 2.3.1.1 | ABAYE3105 or ABAYE3839 | -
ACGK: Acetylglutamate kinase | N-Acetyl-L-glutamate + ATP C10H12N5O13P3 → N-Acetyl-L-glutamyl 5-phosphate + ADP C10H12N5O10P2 | cytosol | 2.7.2.8 | ABAYE2927 | -
P5CCD | L-Glutamate + H+ + NADH → L-Glutamate 5-semialdehyde + NAD+ + Phosphate | cytosol | - | ABAYE2108 | -
P5CR: Pyrroline-5-carboxylate reductase | 1-Pyrroline-5-carboxylate + 2 H+ + NADPH ⇌ NADP+ + L-Proline | cytosol | 1.5.1.2 | ABAYE2533 or ABAYE3151 | -
PROD2: Proline dehydrogenase | FAD + L-Proline → 1-Pyrroline-5-carboxylate + FADH2 + H+ | cytosol | 1.5.-.-, 1.5.99.8 | ABAYE2108 | -
P5CRx: Pyrroline-5-carboxylate reductase(nadh) | 1-Pyrroline-5-carboxylate + 2 H+ + NADH → NAD+ + L-Proline | cytosol | 1.5.1.2, 1.5.99.8 | ABAYE2533 or ABAYE3151 | -
PROR | L-Proline ⇌ Pro D c | cytosol | - | ABAYE2385 | -
SSALx: Succinate-semialdehyde dehydrogenase (NAD) | H2O + NAD+ + Succinic semialdehyde → 2 H+ + NADH + Succinate | cytosol | 1.2.1.16, 1.2.1.24 | ABAYE0210 or ABAYE2329 or ABAYE2958 | -
SSALy: Succinate-semialdehyde dehydrogenase (NADP) | H2O + NADP+ + Succinic semialdehyde → 2 H+ + NADPH + Succinate | cytosol | 1.2.1.16, 1.2.1.79 | ABAYE0210 or ABAYE2329 or ABAYE2958 | -
CBPS: Carbamoyl-phosphate synthase (glutamine-hydrolysing) | 2 ATP C10H12N5O13P3 + L-Glutamine + H2O + Bicarbonate → 2 ADP C10H12N5O10P2 + Carbamoyl phosphate + L-Glutamate + 2 H+ + Phosphate | cytosol | 6.3.5.5 | ABAYE0800 and ABAYE0801 | -
OCBT: Ornithine carbamoyltransferase | Carbamoyl phosphate + Ornithine → L-Citrulline + H+ + Phosphate | cytosol | 2.1.3.3 | ABAYE1571 | -
ARGSS: Argininosuccinate synthase | L-Aspartate + ATP C10H12N5O13P3 + L-Citrulline ⇌ AMP C10H12N5O7P + N(omega)-(L-Arginino)succinate + H+ + Diphosphate | cytosol | 6.3.4.5 | ABAYE2641 | -
ARGSL: Argininosuccinate lyase | N(omega)-(L-Arginino)succinate ⇌ L-Arginine + Fumarate | cytosol | 4.3.2.1 | ABAYE3511 | -
AST: Arginine succinyltransferase | L-Arginine + Succinyl-CoA → CoA + H+ + N2-Succinyl-L-arginine | cytosol | 2.3.1.109 | ABAYE0353 | -
SADH: Succinylarginine dihydrolase | 2 H2O + 2 H+ + N2-Succinyl-L-arginine → CO2 + 2 Ammonium + N2-Succinyl-L-ornithine | cytosol | 3.5.3.23 | ABAYE0355 | -
SOTA: Succinylornithine transaminase | 2-Oxoglutarate + N2-Succinyl-L-ornithine → L-Glutamate + N2-Succinyl-L-glutamate 5-semialdehyde | cytosol | 2.6.1.81 | ABAYE0352 | -
SGSAD: Succinylglutamic semialdehyde dehydrogenase | H2O + NAD+ + N2-Succinyl-L-glutamate 5-semialdehyde → 2 H+ + NADH + N2-Succinyl-L-glutamate | cytosol | 1.2.1.71 | ABAYE0354 | -
SGDS: Succinylglutamate desuccinylase | H2O + N2-Succinyl-L-glutamate → L-Glutamate + Succinate | cytosol | 3.5.1.96 | ABAYE0356 | -
PHCD: L-1-pyrroline-3-hydroxy-5-carboxylate dehydrogenase | L 1 Pyrroline 3 hydroxy 5 carboxylate C5H6NO3 + 2 H2O + NAD+ → L erythro 4 Hydroxyglutamate C5H8NO5 + H+ + NADH | cytosol | 1.2.1.88, 1.5.1, 1.5.1.12 | ABAYE2108 | -
EHGLAT: L erythro 4 Hydroxyglutamate2 oxoglutarate aminotransferase | 2-Oxoglutarate + L erythro 4 Hydroxyglutamate C5H8NO5 → 4 Hydroxy 2 oxoglutarate C5H4O6 + L-Glutamate | cytosol | 2.6.1.23 | ABAYE0951 | -
P5CDEG | L erythro 4 Hydroxyglutamate C5H8NO5 + NAD+ ⇌ L 4 Hydroxyglutamate semialdehyde + NADH | cytosol | - | ABAYE2108 | -
NABTNO: N4 AcetylaminobutanalNAD oxidoreductase | H2O + N4 Acetylaminobutanal C6H11NO2 + NAD+ ⇌ 4 Acetamidobutanoate C6H10NO3 + 2 H+ + NADH | cytosol | 1.2.1.3 | ABAYE1028 or ABAYE1460 or ABAYE2333 or ABAYE2837 | -
MTAN: Methylthioadenosine nucleosidase | 5-Methylthioadenosine + H2O ⇌ 5-Methylthio-D-ribose + Adenine | cytosol | 3.2.2.16, 3.2.2.9 | ABAYE3028 or ABAYE3846 | -
AMID: Amidase | 4 Guanidinobutanamide C5H13N4O + H2O ⇌ 4 Guanidinobutanoate C5H11N3O2 + Ammonium | cytosol | 3.5.1.4 | ABAYE1700 or ABAYE2422 | -
PY5CCR | L 1 Pyrroline 3 hydroxy 5 carboxylate C5H6NO3 + NADH → Trans 4 Hydroxy L proline + NAD+ | cytosol | - | ABAYE2533 or ABAYE3151 | -
PY5CCR2 | L 1 Pyrroline 3 hydroxy 5 carboxylate C5H6NO3 + NADPH → Trans 4 Hydroxy L proline + NADP+ | cytosol | - | ABAYE2533 or ABAYE3151 | -
PY5CDHE | L 1 Pyrroline 3 hydroxy 5 carboxylate C5H6NO3 + 2 H2O + NADP+ → L erythro 4 Hydroxyglutamate C5H8NO5 + H+ + NADPH | cytosol | - | ABAYE2108 | -
CADH | Crtn c + H2O ⇌ Sarcosine + Urea CH4N2O | cytosol | - | p3ABAYE0029 | -

Genes: ABAYE0210, ABAYE2329, ABAYE2958, ABAYE0209, ABAYE1028, ABAYE1460, ABAYE2333, ABAYE2837, ABAYE0800, ABAYE0801, ABAYE0353, ABAYE2108, ABAYE0951, ABAYE0354, ABAYE0352, ABAYE0356, ABAYE0355, ABAYE0962, ABAYE3276, ABAYE2533, ABAYE3151, ABAYE3105, ABAYE3839, ABAYE2927, ABAYE1571, ABAYE2641, ABAYE3511, ABAYE3028, ABAYE3846, ABAYE1700, ABAYE2422, p3ABAYE0029, ABAYE2385